Cardiolipin Biosynthesis CL(i-15:0/i-19:0/i-20:0/22:0) (SMP0475286)

Organism: Homo sapiens
Category: Metabolite Pathway / Metabolic

Description:
Cardiolipin (CL) is an important component of the inner mitochondrial membrane where it constitutes about 20% of the total lipid composition. It is essential for the optimal function of numerous enzymes that are involved in mitochondrial energy metabolism (Wikipedia). Cardiolipin biosynthesis occurs mainly in the mitochondria, but there also exists an alternative synthesis route for CDP-diacylglycerol that takes place in the endoplasmic reticulum. This second route may supplement this pathway. All membrane-localized enzymes are coloured dark green in the image. First, dihydroxyacetone phosphate (or glycerone phosphate) from glycolysis is used by the cytosolic enzyme glycerol-3-phosphate dehydrogenase [NAD(+)] to synthesize sn-glycerol 3-phosphate. Second, the mitochondrial outer membrane enzyme glycerol-3-phosphate acyltransferase esterifies an acyl-group to the sn-1 position of sn-glycerol 3-phosphate to form 1-acyl-sn-glycerol 3-phosphate (lysophosphatidic acid or LPA). Third, the enzyme 1-acyl-sn-glycerol-3-phosphate acyltransferase converts LPA into phosphatidic acid (PA or 1,2-diacyl-sn-glycerol 3-phosphate) by esterifying an acyl-group to the sn-2 position of the glycerol backbone. PA is then transferred to the inner mitochondrial membrane to continue cardiolipin synthesis. Fourth, magnesium-dependent phosphatidate cytidylyltransferase catalyzes the conversion of PA into CDP-diacylglycerol. Fifth, CDP-diacylglycerol--glycerol-3-phosphate 3-phosphatidyltransferase synthesizes phosphatidylglycerophosphate (PGP). Sixth, phosphatidylglycerophosphatase and protein-tyrosine phosphatase dephosphorylates PGP to form phosphatidylglycerol (PG). Last, cardiolipin synthase catalyzes the synthesis of cardiolipin by transferring a phosphatidyl group from a second CDP-diacylglycerol to PG. It requires a divalent metal cation cofactor.

References:
PMID 16678169, PMID 21173190, PMID 22409430, PMID 16460752, PMID 24549054, PMID 7772607, PMID 14702039, PMID 17974005